Glyoxylate and dicarboxylate metabolism in an organism or community that the file does not name
Subsystem of SRR9274972.asm1 (Gibbons-Lab/2021_microbiome_course_data), a genome-scale metabolic model of an organism or community that the file does not name. It holds 5 reactions and 3 genes.
The model file names no subsystems; reactions are grouped by the subsystem or pathway that their identifiers have in BiGG, VMH, KEGG or MetaCyc, so a group may be only a fragment of its pathway.

- 4 Hydroxy 2 oxoglutarate ⇌ Glyoxylate + Pyruvate in the cytosol. 2-dehydro-3-deoxy-phosphogluconate aldolase (EC 4.1.3.16, 4.1.3.42), no gene assigned.
- Glyoxylate + H2O + Nicotinamide adenine dinucleotide → 2 H+ + Nicotinamide adenine dinucleotide - reduced + Oxalate in the cytosol. Glyoxylate oxidase, encoded by k141_15_237.
- Glyoxylate + L-Serine ⇌ Glycine + Hydroxypyruvate in the cytosol. Serine-glyoxilate aminotransferase (EC 2.6.1.45), no gene assigned.
- Glycolate + O2 → Glyoxylate + Hydrogen peroxide in the cytosol. Glycolate oxidase (EC 1.1.3.15), no gene assigned.
- (R)-3-Hydroxybutyryl-CoA ⇌ Crotonoyl-CoA + H2O in the cytosol. (3R)-3-Hydroxybutanoyl-CoA hydro-lyase (EC 4.2.1.55), encoded by k141_28_2 or k141_28_282.

Genes: k141_15_237, k141_28_2, k141_28_282